One subsystem of Path2Models BMID000000141532, a genome-scale metabolic model of Coxiella burnetii (strain Dugway 5J108-111): 36 reactions and 32 genes.
The model assigns no subsystems; reactions are grouped by the KEGG pathway of their KEGG reaction, so a group may be only a fragment of its pathway. Arrows are two-way because the pipeline did not curate directions.

reaction | equation | compartment | EC | gene rule | PMID
L-Glutamate:ammonia ligase (ADP-forming) | H(+) + L-glutamine zwitterion + ADP + phosphate <=> NH4(+) + ATP + L-glutamate | intracellular | 6.3.1.2 | CBUD_1573 or MetaCyc_GJTP_1667_MONOMER | -
L-glutamate:NAD+ oxidoreductase (deaminating) | H2O + NAD(+) + L-glutamate <=> H(+) + NADH(2-) + NH4(+) + 2-oxoglutarate | intracellular | 1.4.1.2, 1.4.1.3, 1.4.1.4 | CBUD_1311 or CBUD_1545 or MetaCyc_GJTP_1394_MONOMER | -
L-erythro-4-hydroxyglutamate:2-oxoglutarate aminotransferase | 2-oxoglutarate + 4-hydroxy-L-glutamate(1-) <=> L-glutamate + D-4-hydroxy-2-oxoglutarate | intracellular | 2.6.1.1, 2.6.1.23 | CBUD_1545 | -
D-4-Hydroxy-2-oxoglutarate glyoxylate-lyase | pyruvate + glyoxylate <=> D-4-hydroxy-2-oxoglutarate | intracellular | 4.1.1.3, 4.1.2.14, 4.1.3.16 | CBUD_1366 | -
D-Aspartate:2-oxoglutarate aminotransferase | 4-hydroxy-L-glutamate(1-) + oxaloacetate <=> D-4-hydroxy-2-oxoglutarate + D-aspartate(1-) | intracellular | 2.6.1.21 | CBUD_1545 | -
(S)-1-pyrroline-5-carboxylate:NAD+ oxidoreductase | 2 H2O + (S)-1-pyrroline-5-carboxylate + NAD(+) <=> H(+) + NADH(2-) + L-glutamate | intracellular | 1.5.1.-, 1.5.1.12 | CBUD_0641 or MetaCyc_GJTP_683_MONOMER | -
(S)-1-pyrroline-5-carboxylate:NADP+ oxidoreductase | 2 H2O + (S)-1-pyrroline-5-carboxylate + NADP(+) <=> H(+) + NADPH + L-glutamate | intracellular | 1.5.1.12 | CBUD_0641 | -
L-Glutamate 5-semialdehyde:NAD+ oxidoreductase | H2O + L-glutamic 5-semialdehyde zwitterion + NAD(+) <=> 2 H(+) + NADH(2-) + L-glutamate | intracellular | 1.5.1.12 | CBUD_0641 | -
L-Glutamine amidohydrolase | H2O + L-glutamine zwitterion <=> NH4(+) + L-glutamate | intracellular | 1.4.1.13, 1.4.7.1, 3.5.1.2, 3.5.1.38, 4.3.3.6, 6.3.5.4, 6.3.5.5 | CBUD_1573 or MetaCyc_GJTP_964_MONOMER or MetaCyc_GJTP_955_MONOMER or MetaCyc_GJTP_1373_MONOMER or MetaCyc_GJTP_1455_MONOMER or MetaCyc_GJTP_1456_MONOMER | -
L-Glutamate:NADP+ oxidoreductase (deaminating) | H2O + NADP(+) + L-glutamate <=> H(+) + NH4(+) + 2-oxoglutarate + NADPH | intracellular | 1.4.1.13, 1.4.1.2, 1.4.1.3, 1.4.1.4 | CBUD_1311 or CBUD_1545 | -
putrescine:2-oxoglutarate aminotransferase | putrescine + 2-oxoglutarate <=> 4-ammoniobutanal + L-glutamate | intracellular | 2.6.1.29, 2.6.1.82 | MetaCyc_GJTP_1101_MONOMER | -
4-aminobutanal:NAD+ 1-oxidoreductase | H2O + 4-ammoniobutanal + NAD(+) <=> 2 H(+) + NADH(2-) + 4-aminobutanoate | intracellular | 1.2.1.-, 1.2.1.19, 1.2.1.3 | MetaCyc_GJTP_69_MONOMER | -
L-Proline:NAD+ 5-oxidoreductase | H(+) + H(+) + NADH(2-) + (S)-1-pyrroline-5-carboxylate <=> L-proline + NAD(+) | intracellular | 1.5.1.2, 1.5.99.8 | CBUD_2189 or CBUD_0641 | -
trans-4-Hydroxy-L-proline:NAD+ 5-oxidoreductase | H(+) + H(+) + NADH(2-) + 1-pyrroline-3-hydroxy-5-carboxylate <=> NAD(+) + trans-4-hydroxy-L-proline zwitterion | intracellular | 1.5.1.12, 1.5.1.2 | CBUD_2189 | -
trans-4-Hydroxy-L-proline:NADP+ 5-oxidoreductase | H(+) + H(+) + NADPH + 1-pyrroline-3-hydroxy-5-carboxylate <=> NADP(+) + trans-4-hydroxy-L-proline zwitterion | intracellular | 1.5.1.12, 1.5.1.2 | CBUD_2189 | -
trans-4-Hydroxy-L-proline:(acceptor) oxidoreductase | H(+) + FADH2 + 1-pyrroline-3-hydroxy-5-carboxylate <=> trans-4-hydroxy-L-proline zwitterion + FAD | intracellular | 1.5.-.-, 1.5.1.12, 1.5.99.8 | CBUD_2189 | -
L-Proline:NADP+ 5-oxidoreductase | 2 H(+) + (S)-1-pyrroline-5-carboxylate + NADPH <=> L-proline + NADP(+) | intracellular | 1.5.1.2 | CBUD_2189 or CBUD_0641 or MetaCyc_GJTP_2298_MONOMER | -
L-1-Pyrroline-3-hydroxy-5-carboxylate:NADP+ oxidoreductase | 2 H2O + NADP(+) + 1-pyrroline-3-hydroxy-5-carboxylate <=> H(+) + 4-hydroxy-L-glutamate(1-) + NADPH | intracellular | 1.5.1.12 | CBUD_0641 | -
L-1-Pyrroline-3-hydroxy-5-carboxylate:NAD+ oxidoreductase | 2 H2O + NAD(+) + 1-pyrroline-3-hydroxy-5-carboxylate <=> H(+) + NADH(2-) + 4-hydroxy-L-glutamate(1-) | intracellular | 1.5.1.-, 1.5.1.12 | CBUD_0641 | -
L-erythro-4-Hydroxyglutamate:NAD+ oxidoreductase | H2O + L-4-hydroxyglutamate semialdehyde + NAD(+) <=> 2 H(+) + NADH(2-) + 4-hydroxy-L-glutamate(1-) | intracellular | 1.5.1.12, 1.5.99.8 | CBUD_0641 | -
N-succinyl-L-glutamate 5-semialdehyde:NAD+ oxidoreductase | 2 H(+) + NADH(2-) + N-(3-carboxylatopropanoyl)-L-glutamate(3-) <=> N-succinyl-L-glutamic 5-semialdehyde(2-) + H2O + NAD(+) | intracellular | 1.2.1.71 | MetaCyc_GJTP_683_MONOMER | -
N2-succinyl-L-ornithine:2-oxoglutarate 5-aminotransferase | N(2)-succinyl-L-ornithinate(1-) + 2-oxoglutarate <=> N-succinyl-L-glutamic 5-semialdehyde(2-) + L-glutamate | intracellular | 2.6.1.81 | MetaCyc_GJTP_116_MONOMER | -
N-succinyl-L-glutamate amidohydrolase | succinate(2-) + L-glutamate <=> N-(3-carboxylatopropanoyl)-L-glutamate(3-) + H2O | intracellular | 3.5.1.96 | MetaCyc_GJTP_417_MONOMER or MetaCyc_GJTP_1657_MONOMER | -
L-proline:(acceptor) oxidoreductase | H(+) + AH2 + (S)-1-pyrroline-5-carboxylate <=> L-proline + an oxidized electron acceptor | intracellular | 1.5.99.8 | CBUD_0641 or CBUD_2189 or MetaCyc_GJTP_683_MONOMER | -
L-ornithine ammonia-lyase (cyclizing; L-proline-forming) | L-ornithinium(1+) <=> L-proline + NH4(+) | intracellular | 4.3.1.12 | CBUD_0275 or CBUD_1706 or MetaCyc_GJTP_297_MONOMER or MetaCyc_GJTP_1803_MONOMER | -
N2-succinyl-L-arginine iminohydrolase (decarboxylating) | 2 H(+) + N(2)-(3-carboxylatopropionyl)-L-arginine(1-) + 2 H2O <=> N(2)-succinyl-L-ornithinate(1-) + CO(2) + 2 NH4(+) | intracellular | 2.6.1.69, 3.5.3.23 | - | -
S-adenosyl-L-methionine carboxy-lyase [(5-deoxy-5-adenosyl)(3-aminopropyl)methylsulfonium-forming] | H(+) + S-adenosyl-L-methionine <=> CO(2) + S-adenosylmethioninaminium | intracellular | 4.1.1.50 | CBUD_1111 | -
L-ornithine carboxy-lyase (putrescine-forming) | H(+) + L-ornithinium(1+) <=> putrescine + CO(2) | intracellular | 4.1.1.17 | CBUD_0731 or MetaCyc_GJTP_776_MONOMER | -
L-arginine carboxy-lyase (agmatine-forming) | H(+) + L-argininium(1+) <=> CO(2) + agmatinium(2+) | intracellular | 4.1.1.19 | - | -
Agmatine amidinohydrolase | H2O + agmatinium(2+) <=> urea + putrescine | intracellular | 3.5.3.11 | CBUD_0733 or MetaCyc_GJTP_778_MONOMER | -
acetyl-CoA:putrescine N-acetyltransferase | H(+) + N-acetylputrescinium + CoA <=> putrescine + acetyl-CoA(4-) | intracellular | 2.3.1.57 | CBUD_0323 or MetaCyc_GJTP_348_MONOMER | -
N-Acetylputrescine acetylhydrolase | putrescine + acetate <=> N-acetylputrescinium + H2O | intracellular | 3.5.1.62 | CBUD_0323 | -
2-(Nomega-L-arginino)succinate arginine-lyase (fumarate-forming) | L-argininium(1+) + fumarate(2-) <=> (N(omega)-L-arginino)succinate(1-) | intracellular | 4.3.2.1 | - | -
L-Citrulline:L-aspartate ligase (AMP-forming) | H(+) + diphosphate(3-) + AMP + (N(omega)-L-arginino)succinate(1-) <=> L-citrulline zwitterion + ATP + L-aspartate(1-) | intracellular | 6.3.4.5 | - | -
Carbamoyl-phosphate:L-ornithine carbamoyltransferase | H(+) + L-citrulline zwitterion + phosphate <=> L-ornithinium(1+) + carbamoyl phosphate(2-) | intracellular | 2.1.3.3 | MetaCyc_GJTP_2303_MONOMER | -
R03314 | H(+) + H2O + (S)-1-pyrroline-5-carboxylate <=> L-glutamic 5-semialdehyde zwitterion | intracellular | - | - | -

Subsystem: Arginine and proline metabolism